Organism: Escherichia coli
Category: Metabolite Pathway / Metabolic

## Steps
1. Dihydroxyacetone phosphate + Hydrogen Ion + NADPH => NADP + Glycerol 3-phosphate; catalyst: glycerol-3-phosphate dehydrogenase (aerobic) (gpsA); EC 1.1.1.94
2. Acyl carrier protein (acpP) + Glycerol 3-phosphate => Acyl carrier protein (acpP) + LPA(18:1(9Z)/0:0); catalyst: Glycerol-3-phosphate acyltransferase (plsB)
3. LPA(18:1(9Z)/0:0) + Stearoyl-CoA => Coenzyme A + DG(19:1(9Z)/18:1(9Z)/0:0); catalyst: 1-acyl-sn-glycerol-3-phosphate acyltransferase (plsC)
4. Cytidine triphosphate + Hydrogen Ion + DG(19:1(9Z)/18:1(9Z)/0:0) => CDP-DG(19:1(9Z)/18:1(9Z)) + Pyrophosphate; catalyst: Phosphatidate cytidylyltransferase (cdsA)
5. CDP-DG(19:1(9Z)/18:1(9Z)) + Glycerol 3-phosphate => Cytidine monophosphate + Hydrogen Ion + PGP(18:1(9Z)/18:1(9Z)); catalyst: CDP-diacylglycerol--glycerol-3-phosphate 3-phosphatidyltransferase (pgsA)
6. CDP-DG(19:1(9Z)/18:1(9Z)) + L-Serine => Cytidine monophosphate + Hydrogen Ion + PS(19:iso/18:1(9Z)); catalyst: CDP-diacylglycerol--serine O-phosphatidyltransferase (pssA)
7. Acyl carrier protein (acpP) + LPA(18:1(9Z)/0:0) => Acyl carrier protein (acpP) + DG(19:1(9Z)/18:1(9Z)/0:0); catalyst: 1-acyl-sn-glycerol-3-phosphate acyltransferase (plsC)
8. Octadecenoyl-CoA (N-C18:1CoA) + Glycerol 3-phosphate => Coenzyme A + LPA(18:1(9Z)/0:0); catalyst: Glycerol-3-phosphate acyltransferase (plsB)
9. Hydrogen ion + PS(15:0/19:iso) => PE(15:0/19:iso) + Carbon dioxide; catalyst: Phosphatidylserine decarboxylase proenzyme (psd)
10. PG(15:0/16:1) + PE(15:0/19:iso) => Ethanolamine + CL(15:0cyclo/15:0cyclo/16:0/19:0cycv8c); catalyst: cardiolipin synthase c (clsC)
11. PGP(16:1(9Z)/16:1(9Z)) + Water => PG(16:1(9Z)/16:1(9Z)) + Phosphate; catalyst: phosphatidylglycerophosphatase (pgpB, pgpA)

## Linked pathways
glycolysis and pyruvate dehydrogenase (SMP00807)

## Proteins
1-acyl-sn-glycerol-3-phosphate acyltransferase (plsC, P26647); Glycerol-3-phosphate dehydrogenase [NAD(P)+] (gpsA, P0A6S7); Phosphatidylglycerophosphatase A (pgpA, P18200); CDP-diacylglycerol--serine O-phosphatidyltransferase (pssA, P23830); Acyl carrier protein (acpP, P0A6A8); Glycerol-3-phosphate acyltransferase (plsB, P0A7A7); CDP-diacylglycerol--glycerol-3-phosphate 3-phosphatidyltransferase (pgsA, P0ABF8); cardiolipin synthase c (clsC, P75919); Phosphatidate cytidylyltransferase (cdsA, P0ABG1); Phosphatidylserine decarboxylase proenzyme (psd, P0A8K1); Phosphatidylglycerophosphatase B (pgpB, P0A924)

## Metabolites
CDP-DG(19:1(9Z)/18:1(9Z)); CL(15:0cyclo/15:0cyclo/16:0/19:0cycv8c); Carbon dioxide; Coenzyme A; Cytidine monophosphate; Cytidine triphosphate; DG(19:1(9Z)/18:1(9Z)/0:0); Dihydroxyacetone phosphate; Ethanolamine; Glycerol 3-phosphate; Hydrogen Ion; Hydrogen ion; L-Serine; LPA(18:1(9Z)/0:0); NADP; NADPH; Octadecenoyl-CoA (N-C18:1CoA); PE(15:0/19:iso); PG(15:0/16:1); PG(16:1(9Z)/16:1(9Z)); PGP(16:1(9Z)/16:1(9Z)); PGP(18:1(9Z)/18:1(9Z)); PS(15:0/19:iso); PS(19:iso/18:1(9Z)); Phosphate; Pyrophosphate; Stearoyl-CoA; Water

## Summary
Phospholipids are membrane components in E. coli. The major phospholipids of E. coli are phosphatidylethanolamine, phosphatidylglycerol, and cardiolipin. All phospholipids contain sn-glycerol-3-phosphate esterified with fatty acids at the sn-1 and sn-2 positions. The reaction starts from a glycerone phosphate (dihydroxyacetone phosphate) produced in glycolysis. The glycerone phosphate is transformed into an sn-glycerol 3-phosphate (glycerol 3 phosphate) by NADPH-driven glycerol-3-phosphate dehydrogenase. sn-Glycerol 3-phosphate is transformed to a 1-acyl-sn-glycerol 3-phosphate (lysophosphatidic acid). This can be achieved by an sn-glycerol-3-phosphate acyltransferase that interacts either with a long-chain acyl-CoA or with an acyl-[acp]. The 1-acyl-sn-glycerol 3-phosphate is transformed into a 1,2-diacyl-sn-glycerol 3-phosphate (phosphatidic acid) through a 1-acylglycerol-3-phosphate O-acyltransferase. This compound is then converted into a CPD-diacylglycerol through a CTP phosphatidate cytididyltransferase. CPD-diacylglycerol can be transformed either into an L-1-phosphatidylserine or an L-1-phosphatidylglycerol-phosphate through a phosphatidylserine synthase or a phosphatidylglycerophosphate synthase, respectively. The L-1-phosphatidylserine transforms into L-1-phosphatidylethanolamine through a phosphatidylserine decarboxylase. On the other hand, L-1-phosphatidylglycerol-phosphate gets transformed into an L-1-phosphatidyl-glycerol through a phosphatidylglycerophosphatase. These 2 products combine to produce a cardiolipin and an ethanolamine. The L-1 phosphatidyl-glycerol can also interact with cardiolipin synthase resulting in a glycerol and a cardiolipin.

## References
PMID 26443744, PMID 8041620, PMID 9278503, PMID 16738553, PMID 10074094, PMID 6251087, PMID 6997313, PMID 1557036, PMID 2995358, PMID 2002065, PMID 9205837, PMID 3042771, PMID 7610040, PMID 3003065, PMID 8195097, PMID 9097040, PMID 2846511, PMID 8940025

Pathway: Phospholipid Biosynthesis CL(15:0cycw5/15:0cycw5/16:0/19:0cycw7) (SMP0001086, PW001070)